AGORA2 Escherichia coli EC1734: Tyrosine metabolism
Organism: Escherichia coli EC1734
9 reactions and 15 genes.

1. 3, 4-Dihydroxyphenylethyleneglycol:NAD+ Oxidoreductase, EC 1.1.1.1
   3,4-Dihydroxymandelaldehyde + H+ + NADH <=> 3,4-Dihydroxyphenylethyleneglycol + NAD+  (cytosol)
   Genes: ECEC1734_RS00020 or ECEC1734_RS22915 or ECEC1734_RS15985 or ECEC1734_RS20835 or ECEC1734_RS04115

2. Gentisate:oxygen 1,2-oxidoreductase (decyclizing)
   2,5-dihydroxybenzoate + O2 <=> H+ + Maleylpyruvate  (cytosol)
   Genes: ECEC1734_RS11625 or WP_000131688.1

3. 3-Maleylpyruvate cis-trans-isomerase
   Maleylpyruvate <=> 3-Fumarylpyruvate  (cytosol)
   Genes: WP_000861320.1

4. Arogenate dehydrogenase (NAD+), EC 1.3.1.43
   L-Arogenate + NAD+ <=> CO2 + NADH + L-tyrosine  (cytosol)
   Genes: 1005536.3.3562_10_23.peg

5. 2-iminoacetate synthase
   S-Adenosyl-L-methionine + NADPH + L-tyrosine <=> 5-Deoxyadenosine + H+ + Iminoglycine + L-methionine + NADP+ + p-Cresol  (cytosol)
   Genes: 1005536.3.5190.peg

6. Tyrosine Transaminase, EC 2.6.1.1, 2.6.1.5, 2.6.1.57, 2.6.1.9
   2-Oxoglutarate + L-tyrosine <=> 3-(4-hydroxyphenyl)pyruvate + L-glutamate  (cytosol)
   Genes: 1005536.3.1140_16_21.peg or 1005536.3.1140_16_21.peg or 1005536.3.2852_20.peg or 1005536.3.5279_16.peg

7. 4-Hydroxyphenylpyruvate:oxygen oxidoreductase (decarboxylating)
   2 3-(4-hydroxyphenyl)pyruvate + O2 => 2 4-hydroxyphenylacetate + 2 CO2  (cytosol)
   Genes: WP_000815358.1

8. prephenate dehydrogenase, EC 1.3.1.12
   NAD+ + Prephenate => 3-(4-hydroxyphenyl)pyruvate + CO2 + NADH  (cytosol)
   Genes: 1005536.3.3562_10_23.peg

9. PrephenateNADP+ oxidoreductase(decarboxylating), EC 1.3.1.13
   NADP+ + Prephenate => 3-(4-hydroxyphenyl)pyruvate + CO2 + NADPH  (cytosol)
   Genes: ECEC1734_RS09055

Genes: 1005536.3.5190.peg, ECEC1734_RS00020, ECEC1734_RS22915, ECEC1734_RS15985, ECEC1734_RS20835, ECEC1734_RS04115, WP_000815358.1, ECEC1734_RS11625, WP_000131688.1, 1005536.3.3562_10_23.peg, WP_000861320.1, ECEC1734_RS09055, 1005536.3.1140_16_21.peg, 1005536.3.2852_20.peg, 1005536.3.5279_16.peg